Model Exported from COBRA Toolbox (VorholtLab/PhyllosphereDynamics): Nucleotide salvage pathway
Organism: an organism or community that the file does not name
3 reactions and 2 genes.

1. Adenine phosphoribosyltransferase (ADPT), EC 2.4.2.7, 2.4.2.8
   Adenine + 5-Phospho-alpha-D-ribose 1-diphosphate => AMP + Diphosphate  (cytosol)
   Genes: WP_056431639.1

2. Guanine phosphoribosyltransferase (GUAPRT), EC 2.4.2.22, 2.4.2.7, 2.4.2.8
   Guanine + 5-Phospho-alpha-D-ribose 1-diphosphate => GMP + Diphosphate  (cytosol)
   Genes: WP_056430940.1

3. Hypoxanthine phosphoribosyltransferase (Hypoxanthine) (HXPRT), EC 2.4.2.8
   Hypoxanthine + 5-Phospho-alpha-D-ribose 1-diphosphate => IMP + Diphosphate  (cytosol)
   Genes: WP_056430940.1

Genes: WP_056431639.1, WP_056430940.1